One subsystem of AGORA2 Streptococcus agalactiae CCUG 91, a genome-scale metabolic model of Streptococcus agalactiae CCUG 91, version 2.01: 4 reactions and 9 genes.

reaction | equation | compartment | EC | gene rule | PMID
Adenine Phosphoribosyltransferase | Adenine + 5-Phospho-alpha-D-ribose 1-diphosphate → AMP + Diphosphate | cytosol | 2.4.2.7, 2.4.2.8 | SAG0049_RS120825 or QOR44_RS06015 | -
Guanine Phosphoribosyltransferase | Guanine + 5-Phospho-alpha-D-ribose 1-diphosphate → GMP + Diphosphate | cytosol | 2.4.2.22, 2.4.2.7, 2.4.2.8 | hpt or SAG0049_RS111765 | -
Hypoxanthine Phosphoribosyltransferase (Hypoxanthine) | Hypoxanthine + 5-Phospho-alpha-D-ribose 1-diphosphate → IMP + Diphosphate | cytosol | 2.4.2.8 | hpt or SAG0049_RS111765 | -
uracil phosphoribosyltransferase | 5-Phospho-alpha-D-ribose 1-diphosphate + uracil → Diphosphate + UMP | cytosol | 2.4.2.9 | (QOR44_RS02145 or WP_000103845.1 or SAG0049_RS117860 or SAG0049_RS113300 or upp) and SAG0049_RS117860 | -

Subsystem: Nucleotide salvage pathway